AGORA2 Salmonella enterica subsp enterica serovar 4512i str CVM23701: Histidine metabolism
Organism: Salmonella enterica subsp enterica serovar 4512i str CVM23701
19 reactions and 29 genes.

- ATP + 5-Phospho-alpha-D-ribose 1-diphosphate => Diphosphate + 1-(5-Phosphoribosyl)-ATP in the cytosol. ATP phosphoribosyltransferase (EC 2.4.2.17), encoded by WP_000886603.1 or SE451236_RS16715.
- H2O + 1-(5-Phosphoribosyl)-ATP => H+ + Diphosphate + 1-(5-Phosphoribosyl)-AMP in the cytosol. phosphoribosyl-ATP pyrophosphatase (EC 3.6.1.31), encoded by SE451236_RS16750 and SE451236_RS16750.
- H2O + 1-(5-Phosphoribosyl)-AMP => 1-(5-Phosphoribosyl)-5-[(5-phosphoribosylamino)methylideneamino]imidazole-4-carboxamide in the cytosol. phosphoribosyl-AMP cyclohydrolase (EC 3.5.4.19), encoded by SE451236_RS16750 and SE451236_RS16750.
- 1-(5-Phosphoribosyl)-5-[(5-phosphoribosylamino)methylideneamino]imidazole-4-carboxamide <=> 5-[(5-phospho-1-deoxyribulos-1-ylamino)methylideneamino]-1-(5-phosphoribosyl)imidazole-4-carboxamide in the cytosol. 1-(5-phosphoribosyl)-5-[(5-phosphoribosylamino)methylideneamino)imidazole-4-carboxamide isomerase (EC 5.3.1.16), encoded by SE451236_RS16740.
- L-glutamine + 5-[(5-phospho-1-deoxyribulos-1-ylamino)methylideneamino]-1-(5-phosphoribosyl)imidazole-4-carboxamide => 5-Amino-1-(5-Phospho-D-ribosyl)imidazole-4-carboxamide + D-erythro-1-(Imidazol-4-yl)glycerol 3-phosphate + L-glutamate + H+ in the cytosol. Imidazole-glycerol-3-phosphate synthase (EC 2.4.2.-), encoded by (WP_000880125.1 or SE451236_RS16745) and SE451236_RS16735.
- D-erythro-1-(Imidazol-4-yl)glycerol 3-phosphate => H2O + 3-(Imidazol-4-yl)-2-oxopropyl phosphate in the cytosol. imidazoleglycerol-phosphate dehydratase (EC 4.2.1.19), encoded by SE451236_RS16730.
- 2-Oxoglutarate + L-Histidinol phosphate <=> L-glutamate + 3-(Imidazol-4-yl)-2-oxopropyl phosphate in the cytosol. Histidinol-phosphate aminotransferase (EC 2.6.1.9), encoded by unknown gene and (SE451236_RS16725 or WP_000102713.1).
- H2O + L-Histidinol phosphate => L-Histidinol + phosphate in the cytosol. histidinol-phosphatase (EC 3.1.3.15), encoded by SE451236_RS16730.
- H2O + L-Histidinol + 2 NAD+ => 3 H+ + L-histidine + 2 NADH in the cytosol. histidinol dehydrogenase (EC 1.1.1.23), encoded by SE451236_RS16720 or WP_000009626.1.
- L-histidine => Ammonium + Urocanate in the cytosol. Histidase (EC 4.3.1.3), encoded by WP_001095227.1 or SE451236_RS10065.
- H2O + Urocanate => 4-Imidazolone-5-propanoate in the cytosol. Urocanase (EC 4.2.1.49), encoded by WP_001115209.1 or SE451236_RS10060.
- 4-Imidazolone-5-propanoate + H2O => N-Formimidoyl-L-glutamate + H+ in the cytosol. Imidazolonepropionase (EC 3.5.2.7), encoded by WP_001249472.1 or SE451236_RS10045.
- N-Formimidoyl-L-glutamate + H2O + H+ => Formamide + L-glutamate in the cytosol. formimidoylglutamase (EC 3.5.3.8), encoded by SE451236_RS10050 or SE451236_RS00020.
- H+ + L-histidine => CO2 + Histamine in the cytosol. Histidine Decarboxylase (EC 4.1.1.22, 4.1.1.28), encoded by WP_001005548.1 or SE451236_RS00295.
- L-Histidinol + NAD+ <=> H+ + L-Histidinal + NADH in the cytosol. L-histidinol:NAD+ oxidoreductase, encoded by (WP_000009626.1 or SE451236_RS16720) or (WP_000009626.1 or SE451236_RS16720).
- H2O + L-Histidinal + NAD+ => 2 H+ + L-histidine + NADH in the cytosol. L-histidinal:NAD+ oxidoreductase, encoded by (WP_000009626.1 or SE451236_RS16720) or (SE451236_RS16720 or WP_000009626.1).
- H2O + imidazole-4-acetaldehyde + NAD+ => 2 H+ + imidazol-4-ylacetate + NADH in the cytosol. Imidazole Acetaldeyde Dehydrogenase (EC 1.2.1.3), encoded by SE451236_RS21935 or WP_000153505.1 or WP_000183985.1 or WP_001097680.1.
- H2O + Indole-3-acetamide => indole-3-acetate + Ammonium in the cytosol. iad[c] amidohydrolase (EC 3.5.1.4), encoded by SE451236_RS07635 or SE451236_RS09245.
- H2O + N-Formyl-L-aspartate <=> L-aspartate + Formate in the cytosol. N-Formyl-L-aspartate amidohydrolase, encoded by SE451236_RS12485.